Path2Models BMID000000140723: Amino sugar and nucleotide sugar metabolism
Organism: Salmonella dublin (strain CT_02021853)
52 reactions and 82 genes.
The model assigns no subsystems; reactions are grouped by the KEGG pathway of their KEGG reaction, so a group may be only a fragment of its pathway. Arrows are two-way because the pipeline did not curate directions.

1. GDP-L-fucose:NADP+ 4-oxidoreductase (3,5-epimerizing), EC 1.1.1.271
   H(+) + GDP-4-dehydro-6-deoxy-alpha-D-mannose(2-) + NADPH <=> GDP-beta-L-fucose(2-) + NADP(+)  (intracellular)
   Genes: SeD_A2448
   KEGG R05692

2. UDP-N-acetylmuramate:NADP+ oxidoreductase, EC 1.1.1.158
   H(+) + UDP-N-acetyl-3-O-(1-carboxylatovinyl)-alpha-D-glucosamine + NADPH <=> NADP(+) + UDP-N-acetyl-alpha-D-muramate  (intracellular)
   Genes: SeD_A4545 or MetaCyc_GH9O_5114_MONOMER
   KEGG R03192

3. R04265, EC 1.1.1.342
   H(+) + CDP-4-dehydro-3,6-dideoxy-D-glucose(2-) + NADPH <=> NADP(+) + CDP-3,6-dideoxy-D-glucose(2-)  (intracellular)
   Genes: SeD_A2429
   KEGG R04265

4. CDP-3,6-dideoxy-D-glucose 2-epimerase, EC 5.1.3.10
   CDP-3,6-dideoxy-D-mannose(2-) <=> CDP-3,6-dideoxy-D-glucose(2-)  (intracellular)
   Genes: SeD_A2428
   KEGG R04266

5. CDP-4-dehydro-3,6-dideoxy-D-glucose:NADP+ 3-oxydoreductase, EC 1.17.1.1
   H(+) + CDP-4-dehydro-6-deoxy-D-glucose(2-) + NADPH <=> CDP-4-dehydro-3,6-dideoxy-D-glucose(2-) + H2O + NADP(+)  (intracellular)
   Genes: SeD_A2430
   KEGG R03392

6. CDP-4-dehydro-3,6-dideoxy-D-glucose:NAD+ 3-oxydoreductase, EC 1.17.1.1
   H(+) + NADH(2-) + CDP-4-dehydro-6-deoxy-D-glucose(2-) <=> CDP-4-dehydro-3,6-dideoxy-D-glucose(2-) + H2O + NAD(+)  (intracellular)
   Genes: SeD_A2430
   KEGG R03391

7. UDP-glucose:NAD+ 6-oxidoreductase, EC 1.1.1.22
   H2O + UDP-D-glucose(2-) + 2 NAD(+) <=> 3 H(+) + 2 NADH(2-) + UDP-alpha-D-glucuronate(3-)  (intracellular)
   Genes: SeD_A2418
   KEGG R00286

8. UDP-N-acetyl-D-mannosamine:NAD+ 1-oxidoreductase, EC 1.1.1.336
   H2O + 2 NAD(+) + UDP-N-acetyl-alpha-D-mannosamine <=> 3 H(+) + 2 NADH(2-) + UDP-N-acetyl-alpha-D-mannosaminouronate  (intracellular)
   Genes: SeD_A4309
   KEGG R03317

9. UDP-N-acetylmuramate:NADP+ oxidoreductase, EC 1.1.1.158
   H(+) + NADH(2-) + UDP-N-acetyl-3-O-(1-carboxylatovinyl)-alpha-D-glucosamine <=> UDP-N-acetyl-alpha-D-muramate + NAD(+)  (intracellular)
   Genes: SeD_A4545
   KEGG R03191

10. R07658, EC 1.1.1.305
   NAD(+) + UDP-alpha-D-glucuronate(3-) <=> NADH(2-) + CO(2) + UDP-beta-L-threo-pentopyranos-4-ulose(2-)  (intracellular)
   Genes: SeD_A2643 or MetaCyc_GH9O_680_MONOMER
   KEGG R07658

11. R07659, EC 2.6.1.87
   UDP-4-amino-4-deoxy-beta-L-arabinose + 2-oxoglutarate <=> UDP-beta-L-threo-pentopyranos-4-ulose(2-) + L-glutamate  (intracellular)
   Genes: SeD_A2641 or MetaCyc_GH9O_682_MONOMER
   KEGG R07659

12. L-glutamine:D-fructose-6-phosphate isomerase (deaminating), EC 2.6.1.16
   L-glutamine zwitterion + beta-D-fructofuranose 6-phosphate(2-) <=> 2-ammonio-2-deoxy-D-glucopyranose 6-phosphate(1-) + L-glutamate  (intracellular)
   Genes: SeD_A4250 or SeD_A0790 or SeD_A2147 or MetaCyc_GH9O_4792_MONOMER
   KEGG R00768

13. D-glucosamine-6-phosphate aminohydrolase (ketol isomerizing), EC 3.5.99.6
   H2O + 2-ammonio-2-deoxy-D-glucopyranose 6-phosphate(1-) <=> NH4(+) + beta-D-fructofuranose 6-phosphate(2-)  (intracellular)
   Genes: SeD_A0790 or SeD_A2147 or SeD_A4250 or MetaCyc_GH9O_2855_MONOMER
   KEGG R00765

14. alpha-D-Glucose 6-phosphate ketol-isomerase, EC 5.3.1.9
   beta-D-fructofuranose 6-phosphate(2-) <=> alpha-D-glucose 6-phosphate(2-)  (intracellular)
   Genes: SeD_A4615 or MetaCyc_GH9O_5189_MONOMER
   KEGG R02740

15. Protein-N(pai)-phosphohistidine:sugar N(pai)-phosphotransferase, EC 2.7.1.69
   2 H(+) + alpha-D-glucose 6-phosphate(2-) + Protein histidine <=> D-glucopyranose + Protein N(pi)-phospho-L-histidine  (intracellular)
   Genes: SeD_A2166 or SeD_A2799
   KEGG R02738

16. Protein-N(pai)-phosphohistidine:sugar N(pai)-phosphotransferase, EC 2.7.1.69
   2 H(+) + D-mannopyranose 6-phosphate(2-) + Protein histidine <=> D-mannopyranose + Protein N(pi)-phospho-L-histidine  (intracellular)
   Genes: SeD_A1484 or SeD_A1485 or SeD_A1486 or SeD_A4162 or SeD_A4163 or SeD_A4164 or SeD_A4165 or SeD_A4949 or SeD_A4950 or SeD_A4951 or SeD_A4952
   KEGG R02630

17. Protein-N(pai)-phosphohistidine:sugar N(pai)-phosphotransferase, EC 2.7.1.69
   2 H(+) + N-acetyl-beta-muramate 6-phosphate + Protein histidine <=> N-acetylmuramate + Protein N(pi)-phospho-L-histidine  (intracellular)
   Genes: SeD_A2799
   KEGG R08559

18. Protein-N(pai)-phosphohistidine:sugar N(pai)-phosphotransferase, EC 2.7.1.69
   2 H(+) + N-acetyl-D-glucosamine 6-phosphate + Protein histidine <=> N-acetyl-D-glucosamine + Protein N(pi)-phospho-L-histidine  (intracellular)
   Genes: SeD_A0791
   KEGG R05199

19. D-Mannitol:NAD+ 2-oxidoreductase, EC 2.7.1.59
   H(+) + N-acetyl-D-glucosamine 6-phosphate + ADP <=> N-acetyl-D-glucosamine + ATP  (intracellular)
   Genes: SeD_A2148
   KEGG R01201

20. chitobiose N-acetylglucosaminohydrolase, EC 3.2.1.52
   N,N'-diacetylchitobiose + H2O <=> 2 N-acetyl-D-glucosamine  (intracellular)
   Genes: SeD_A2160 or MetaCyc_GH9O_2310_MONOMER
   KEGG R00022, R06141

21. ATP:D-mannose 6-phosphotransferase, EC 2.7.1.1, 2.7.1.7
   H(+) + D-mannopyranose 6-phosphate(2-) + ADP <=> D-mannopyranose + ATP  (intracellular)
   Genes: SeD_A1484 or SeD_A1485 or SeD_A1486 or SeD_A4162 or SeD_A4163 or SeD_A4164 or SeD_A4165 or SeD_A4949 or SeD_A4950 or SeD_A4951 or SeD_A4952
   KEGG R01326

22. alpha-D-Glucose 1-phosphate 1,6-phosphomutase, EC 5.4.2.10, 5.4.2.2, 5.4.2.5, 5.4.2.6, 5.4.2.8
   alpha-D-glucose 6-phosphate(2-) <=> alpha-D-glucose 1-phosphate(2-)  (intracellular)
   Genes: SeD_A0806 or MetaCyc_GH9O_2836_MONOMER
   KEGG R00959

23. UTP:alpha-D-glucose-1-phosphate uridylyltransferase, EC 2.7.7.9
   H(+) + diphosphate(3-) + UDP-D-glucose(2-) <=> H(+) + UTP (3-) + alpha-D-glucose 1-phosphate(2-)  (intracellular)
   Genes: SeD_A1576 or SeD_A2438 or MetaCyc_GH9O_930_MONOMER or MetaCyc_GH9O_1487_MONOMER
   KEGG R00289

24. UDP-glucose:alpha-D-galactose-1-phosphate uridylyltransferase, EC 2.7.7.12
   alpha-D-galactose 1-phosphate(2-) + UDP-D-glucose(2-) <=> alpha-D-glucose 1-phosphate(2-) + UDP-alpha-D-galactose  (intracellular)
   Genes: SeD_A0870 or MetaCyc_GH9O_2743_MONOMER
   KEGG R00955

25. CTP:alpha-D-glucose-1-phosphate cytidylyltransferase, EC 2.7.7.33
   H(+) + diphosphate(3-) + CDP-D-glucose(2-) <=> H(+) + CTP(3-) + alpha-D-glucose 1-phosphate(2-)  (intracellular)
   Genes: SeD_A2432
   KEGG R00956

26. ATP:alpha-D-glucose-1-phosphate adenylyltransferase, EC 2.7.7.27
   H(+) + ATP + alpha-D-glucose 1-phosphate(2-) <=> diphosphate(3-) + ADP-D-glucose  (intracellular)
   Genes: SeD_A3906 or MetaCyc_GH9O_4380_MONOMER
   KEGG R00948

27. GTP:alpha-D-mannose-1-phosphate guanylyltransferase, EC 2.7.7.13
   H(+) + GTP + alpha-D-mannose 1-phosphate(2-) <=> diphosphate(3-) + GDP-alpha-D-mannose  (intracellular)
   Genes: SeD_A2423 or SeD_A2445 or MetaCyc_GH9O_923_MONOMER
   KEGG R00885

28. GDP-mannose 4,6-hydro-lyase (GDP-4-dehydro-6-deoxy-D-mannose-forming), EC 4.2.1.47
   H2O + GDP-4-dehydro-6-deoxy-alpha-D-mannose(2-) <=> GDP-alpha-D-mannose  (intracellular)
   Genes: SeD_A2449
   KEGG R00888

29. GDP:D-mannose-1-phosphate guanylyltransferase, EC 2.7.7.22
   H(+) + GDP-alpha-D-mannose + phosphate <=> H(+) + GDP(2-) + alpha-D-mannose 1-phosphate(2-)  (intracellular)
   Genes: SeD_A2423 or SeD_A2445
   KEGG R00883

30. D-mannose 6-phosphate 1,6-phosphomutase, EC 5.4.2.8
   alpha-D-mannose 1-phosphate(2-) <=> D-mannopyranose 6-phosphate(2-)  (intracellular)
   Genes: SeD_A2422 or SeD_A2444 or MetaCyc_GH9O_924_MONOMER
   KEGG R01818

31. D-mannose-6-phosphate aldose-ketose-isomerase, EC 5.3.1.8
   beta-D-fructofuranose 6-phosphate(2-) <=> D-mannopyranose 6-phosphate(2-)  (intracellular)
   Genes: SeD_A1876 or MetaCyc_GH9O_1849_MONOMER
   KEGG R00772, R01819

32. UTP:N-acetyl-alpha-D-glucosamine-1-phosphate uridylyltransferase, EC 2.7.7.23
   H(+) + diphosphate(3-) + UDP-N-acetyl-alpha-D-glucosamine(2-) <=> H(+) + UTP (3-) + N-acetyl-alpha-D-glucosamine 1-phosphate(2-)  (intracellular)
   Genes: SeD_A4251 or MetaCyc_GH9O_4793_MONOMER
   KEGG R00416

33. Acetyl-CoA:D-glucosamine-1-phosphate N-acetyltransferase, EC 2.3.1.157
   H(+) + CoA + N-acetyl-alpha-D-glucosamine 1-phosphate(2-) <=> acetyl-CoA(4-) + alpha-D-glucosamine 1-phosphate(1-)  (intracellular)
   Genes: SeD_A4251 or MetaCyc_GH9O_4793_MONOMER
   KEGG R05332

34. acetyl-CoA:D-glucosamine-6-phosphate N-acetyltransferase, EC 2.3.1.4
   H(+) + CoA + N-acetyl-D-glucosamine 6-phosphate <=> acetyl-CoA(4-) + 2-ammonio-2-deoxy-D-glucopyranose 6-phosphate(1-)  (intracellular)
   Genes: SeD_A0789
   KEGG R02058

35. N-Acetyl-D-glucosamine-6-phosphate amidohydrolase, EC 3.5.1.25
   H2O + N-acetyl-D-glucosamine 6-phosphate <=> acetate + 2-ammonio-2-deoxy-D-glucopyranose 6-phosphate(1-)  (intracellular)
   Genes: SeD_A0789 or MetaCyc_GH9O_2856_MONOMER
   KEGG R02059

36. D-Glucosamine 1-phosphate 1,6-phosphomutase, EC 5.4.2.10, 5.4.2.2
   alpha-D-glucosamine 1-phosphate(1-) <=> 2-ammonio-2-deoxy-D-glucopyranose 6-phosphate(1-)  (intracellular)
   Genes: SeD_A3651 or MetaCyc_GH9O_4098_MONOMER
   KEGG R02060

37. UTP:alpha-D-galactose-1-phosphate uridylyltransferase, EC 2.7.7.10
   H(+) + diphosphate(3-) + UDP-alpha-D-galactose <=> H(+) + UTP (3-) + alpha-D-galactose 1-phosphate(2-)  (intracellular)
   Genes: SeD_A0870 or MetaCyc_GH9O_2743_MONOMER
   KEGG R00502

38. ATP:D-galactose 1-phosphotransferase, EC 2.7.1.6
   H(+) + alpha-D-galactose 1-phosphate(2-) + ADP <=> ATP + D-galactopyranose  (intracellular)
   Genes: SeD_A0869
   KEGG R01092

39. UDP-glucose 4-epimerase, EC 5.1.3.2
   UDP-D-glucose(2-) <=> UDP-alpha-D-galactose  (intracellular)
   Genes: SeD_A0871 or MetaCyc_GH9O_2742_MONOMER
   KEGG R00291

40. ATP:alpha-D-glucose 6-phosphotransferase, EC 2.7.1.1, 2.7.1.2
   H(+) + alpha-D-glucose 6-phosphate(2-) + ADP <=> ATP + alpha-D-glucose  (intracellular)
   Genes: SeD_A2765
   KEGG R01786

41. Polyphosphate:D-glucose 6-phosphotransferase, EC 2.7.1.63
   an oligophosphate + alpha-D-glucose <=> an oligophosphate + alpha-D-glucose 6-phosphate(2-)  (intracellular)
   Genes: SeD_A2765
   KEGG R02189

42. ATP:D-fructose 6-phosphotransferase, EC 2.7.1.1, 2.7.1.4
   H(+) + ADP + beta-D-fructofuranose 6-phosphate(2-) <=> beta-D-fructofuranose + ATP  (intracellular)
   Genes: SeD_A0431 or SeD_A4464
   KEGG R00760, R00867

43. UDP-N-acetyl-D-glucosamine 2-epimerase, EC 3.2.1.-, 3.2.1.183, 5.1.3.14
   H2O + UDP-N-acetyl-alpha-D-glucosamine(2-) <=> H(+) + UDP + N-acetyl-alpha-D-mannosamine  (intracellular)
   Genes: SeD_A4308
   KEGG R00414

44. ATP:N-acyl-D-mannosamine 6-phosphotransferase, EC 2.7.1.59, 2.7.1.60
   H(+) + N-acetyl-D-mannosamine-6-phosphate + ADP <=> ATP + N-acetyl-alpha-D-mannosamine  (intracellular)
   Genes: SeD_A3696
   KEGG R02705

45. D-Mannitol:NAD+ 2-oxidoreductase, EC 4.1.3.3
   pyruvate + N-acetyl-alpha-D-mannosamine <=> N-acetylneuraminate  (intracellular)
   Genes: SeD_A3699
   KEGG R01811

46. R07660, EC 2.1.2.13
   H(+) + UDP-4-deoxy-4-formamido-beta-L-arabinose + (6S)-5,6,7,8-tetrahydrofolate <=> UDP-4-amino-4-deoxy-beta-L-arabinose + 10-formyltetrahydrofolate(2-)  (intracellular)
   Genes: SeD_A2643 or MetaCyc_GH9O_680_MONOMER
   KEGG R07660

47. UDP-4-deoxy-4-formamido-L-arabinose:undecaprenyl-phosphate 4-deoxy-4-formamido-L-arabinosyltransferase, EC 2.4.2.-, 2.7.8.30, 2.7.8.-
   UDP-4-deoxy-4-formamido-beta-L-arabinose + ditrans,octacis-undecaprenyl phosphate <=> 4-deoxy-4-formamido-alpha-L-arabinopyranosyl di-trans,octa-cis-undecaprenyl phosphate + UDP  (intracellular)
   Genes: SeD_A2642
   KEGG R07661

48. UDP-N-acetyl-D-glucosamine 2-epimerase, EC 5.1.3.14
   UDP-N-acetyl-alpha-D-glucosamine(2-) <=> UDP-N-acetyl-alpha-D-mannosamine  (intracellular)
   Genes: SeD_A4308 or MetaCyc_GH9O_4855_MONOMER
   KEGG R00420

49. Phosphoenolpyruvate:UDP-N-acetyl-D-glucosamine 1-carboxyvinyl-transferase, EC 2.5.1.7
   UDP-N-acetyl-alpha-D-glucosamine(2-) + phosphoenolpyruvate <=> UDP-N-acetyl-3-O-(1-carboxylatovinyl)-alpha-D-glucosamine + phosphate  (intracellular)
   Genes: SeD_A3666 or MetaCyc_GH9O_4114_MONOMER
   KEGG R00660

50. N-Acetyl-D-glucosamine 6-phosphate 2-epimerase, EC 5.1.3.9
   N-acetyl-D-glucosamine 6-phosphate <=> N-acetyl-D-mannosamine-6-phosphate  (intracellular)
   Genes: SeD_A1204 or SeD_A3697 or MetaCyc_GH9O_2408_MONOMER or MetaCyc_GH9O_4151_MONOMER
   KEGG R02087

51. N-acetylmuramate 6-phosphate hydro-lyase (N-acetyl-D-glucosamine 6-phosphate forming), EC 4.2.1.126
   (R)-lactate + N-acetyl-D-glucosamine 6-phosphate <=> N-acetyl-beta-muramate 6-phosphate + H2O  (intracellular)
   Genes: SeD_A2949 or MetaCyc_GH9O_353_MONOMER
   KEGG R08555

52. CDPglucose 4,6-hydro-lyase, EC 4.2.1.45
   CDP-4-dehydro-6-deoxy-D-glucose(2-) + H2O <=> CDP-D-glucose(2-)  (intracellular)
   Genes: SeD_A2431
   KEGG R02426

Genes: SeD_A2166, SeD_A2799, SeD_A4615, MetaCyc_GH9O_5189_MONOMER, SeD_A0806, MetaCyc_GH9O_2836_MONOMER, SeD_A2765, SeD_A1576, SeD_A2438, MetaCyc_GH9O_930_MONOMER, MetaCyc_GH9O_1487_MONOMER, SeD_A2418, SeD_A1484, SeD_A1485, SeD_A1486, SeD_A4162, SeD_A4163, SeD_A4164, SeD_A4165, SeD_A4949, SeD_A4950, SeD_A4951, SeD_A4952, SeD_A0431, SeD_A4464, SeD_A1876, MetaCyc_GH9O_1849_MONOMER, SeD_A2422, SeD_A2444, MetaCyc_GH9O_924_MONOMER, SeD_A2448, SeD_A2449, SeD_A2423, SeD_A2445, MetaCyc_GH9O_923_MONOMER, SeD_A0871, MetaCyc_GH9O_2742_MONOMER, SeD_A0870, MetaCyc_GH9O_2743_MONOMER, SeD_A0869, SeD_A4250, SeD_A0790, SeD_A2147, MetaCyc_GH9O_4792_MONOMER, SeD_A2432, SeD_A3906, MetaCyc_GH9O_4380_MONOMER, SeD_A2148, SeD_A4251, MetaCyc_GH9O_4793_MONOMER, SeD_A4308, SeD_A3696, MetaCyc_GH9O_2855_MONOMER, SeD_A0789, MetaCyc_GH9O_2856_MONOMER, SeD_A3651, MetaCyc_GH9O_4098_MONOMER, SeD_A2641, MetaCyc_GH9O_682_MONOMER, SeD_A2643, MetaCyc_GH9O_680_MONOMER, SeD_A2642, MetaCyc_GH9O_4855_MONOMER, SeD_A4309, SeD_A3666, MetaCyc_GH9O_4114_MONOMER, SeD_A4545, MetaCyc_GH9O_5114_MONOMER, SeD_A1204, SeD_A3697, MetaCyc_GH9O_2408_MONOMER, MetaCyc_GH9O_4151_MONOMER, SeD_A2949, MetaCyc_GH9O_353_MONOMER, SeD_A2428, SeD_A2160, MetaCyc_GH9O_2310_MONOMER, SeD_A3699, SeD_A2429, SeD_A0791, SeD_A2431, SeD_A2430